# Metabolic pathways - Synechococcus sp. JA-2-3B'a(2-13) (part 5 of 6)
KEGG pathway cyb01100
Organism: Synechococcus sp. JA-2-3B'a(2-13) (Prokaryotes > Bacteria > Cyanobacteriota > Synechococcus)
Projected from a reference pathway through KEGG orthologs, so not all of it need apply to this organism.

Further reactions
L-Glutamate <=> (S)-1-Pyrroline-5-carboxylate. (S)-1-Pyrroline-5-carboxylate + NAD+ + 2 H2O <=> L-Glutamate + NADH + H+ (R00707, EC 1.2.1.88). Catalysed by RHH-type transcriptional regulator, proline utilization regulon repressor / proline dehydrogenase / delta 1-pyrroline-5-carboxylate dehydrogenase: CYB_0516.
(4R)-4-Hydroxy-2-oxoglutarate <=> L-erythro-4-Hydroxyglutamate. L-erythro-4-Hydroxyglutamate + 2-Oxoglutarate <=> (4R)-4-Hydroxy-2-oxoglutarate + L-Glutamate (R05052, EC 2.6.1.1). Catalysed by aspartate aminotransferase: aspC.
L-erythro-4-Hydroxyglutamate <=> L-1-Pyrroline-3-hydroxy-5-carboxylate. L-1-Pyrroline-3-hydroxy-5-carboxylate + NAD+ + 2 H2O <=> L-erythro-4-Hydroxyglutamate + NADH + H+ (R04444, EC 1.2.1.88). Catalysed by RHH-type transcriptional regulator, proline utilization regulon repressor / proline dehydrogenase / delta 1-pyrroline-5-carboxylate dehydrogenase: CYB_0516.
L-erythro-4-Hydroxyglutamate <=> L-1-Pyrroline-3-hydroxy-5-carboxylate. L-1-Pyrroline-3-hydroxy-5-carboxylate + NADP+ + 2 H2O <=> L-erythro-4-Hydroxyglutamate + NADPH + H+ (R04445, EC 1.2.1.88). Catalysed by RHH-type transcriptional regulator, proline utilization regulon repressor / proline dehydrogenase / delta 1-pyrroline-5-carboxylate dehydrogenase: CYB_0516.
L-erythro-4-Hydroxyglutamate <=> L-4-Hydroxyglutamate semialdehyde. L-erythro-4-Hydroxyglutamate + NADH + H+ <=> L-4-Hydroxyglutamate semialdehyde + NAD+ + H2O (R05051, EC 1.2.1.88). Catalysed by RHH-type transcriptional regulator, proline utilization regulon repressor / proline dehydrogenase / delta 1-pyrroline-5-carboxylate dehydrogenase: CYB_0516.
Glyoxylate <=> Glycolate. Glycolate + Acceptor <=> Glyoxylate + Reduced acceptor (R00476, EC 1.1.99.14). Catalysed by glycolate dehydrogenase FAD-linked subunit: glcD; glycolate dehydrogenase FAD-binding subunit: CYB_2695; glycolate dehydrogenase iron-sulfur subunit: CYB_2175.
Glycine <=> L-Threonine. L-Threonine <=> Glycine + Acetaldehyde (R00751, EC 4.1.2.48). Catalysed by threonine aldolase: CYB_0540.
Methylphosphonate <=> alpha-D-Ribose 1-methylphosphonate 5-triphosphate. ATP + Methylphosphonate <=> alpha-D-Ribose 1-methylphosphonate 5-triphosphate + Adenine (R10185, EC 2.7.8.37). Catalysed by alpha-D-ribose 1-methylphosphonate 5-triphosphate synthase subunit PhnL: phnL (CYB_0167); alpha-D-ribose 1-methylphosphonate 5-triphosphate synthase subunit PhnI: phnI (CYB_0164); alpha-D-ribose 1-methylphosphonate 5-triphosphate synthase subunit PhnH: phnH (CYB_0163); alpha-D-ribose 1-methylphosphonate 5-triphosphate synthase subunit PhnG: CYB_0162.
alpha-D-Ribose 1-methylphosphonate 5-triphosphate <=> alpha-D-Ribose 1-methylphosphonate 5-phosphate. alpha-D-Ribose 1-methylphosphonate 5-triphosphate + H2O <=> alpha-D-Ribose 1-methylphosphonate 5-phosphate + Diphosphate (R10186, EC 3.6.1.63). Catalysed by alpha-D-ribose 1-methylphosphonate 5-triphosphate diphosphatase: CYB_0168.
alpha-D-Ribose 1-methylphosphonate 5-phosphate <=> alpha-D-Ribose 1,2-cyclic phosphate 5-phosphate. alpha-D-Ribose 1-methylphosphonate 5-phosphate + S-Adenosyl-L-methionine + Reduced acceptor <=> alpha-D-Ribose 1,2-cyclic phosphate 5-phosphate + Methane + L-Methionine + 5'-Deoxyadenosine + Acceptor (R10204, EC 4.7.1.1). Catalysed by alpha-D-ribose 1-methylphosphonate 5-phosphate C-P lyase: phnJ (CYB_0165).
Acetyl phosphate <=> Acetate. Acetyl phosphate + H2O <=> Acetate + Orthophosphate (R00317, EC 3.6.1.7). Catalysed by acylphosphatase: CYB_0710.
Pyruvate <=> Acetyl-CoA. Pyruvate + CoA + NAD+ <=> Acetyl-CoA + CO2 + NADH + H+ (R00209, EC 1.2.1.104). Catalysed by pyruvate dehydrogenase E1 component subunit alpha: CYB_0299; pyruvate dehydrogenase E1 component subunit beta: CYB_1765; dihydrolipoyl dehydrogenase: lpdA; pyruvate dehydrogenase E2 component (dihydrolipoyllysine-residue acetyltransferase): CYB_1116.
Pyruvate <=> Acetyl-CoA. Acetyl-CoA + Formate <=> CoA + Pyruvate (R00212, EC 2.3.1.54). Catalysed by formate C-acetyltransferase: pflB (CYB_0245).
Pyruvate <=> (S)-Lactate. (S)-Lactate + NAD+ <=> Pyruvate + NADH + H+ (R00703, EC 1.1.1.27). Catalysed by L-lactate dehydrogenase: CYB_2165.
L-Cysteate <=> 3-Sulfopyruvate. L-Cysteate + 2-Oxoglutarate <=> 3-Sulfopyruvate + L-Glutamate (R02433, EC 2.6.1.1). Catalysed by aspartate aminotransferase: aspC.
D-Alanine <=> D-Alanyl-D-alanine. ATP + 2 D-Alanine <=> ADP + Orthophosphate + D-Alanyl-D-alanine (R01150, EC 6.3.2.4). Catalysed by D-alanine-D-alanine ligase: ddlB (CYB_2109).
Pyruvate <=> Mercaptopyruvate. Mercaptopyruvate + Thioredoxin <=> Hydrogen sulfide + Pyruvate + Thioredoxin disulfide (R03105, EC 2.8.1.2). Catalysed by thiosulfate/3-mercaptopyruvate sulfurtransferase: rhdA (CYB_2710).
3-Sulfinylpyruvate <=> 3-Sulfino-L-alanine. 3-Sulfino-L-alanine + 2-Oxoglutarate <=> 3-Sulfinylpyruvate + L-Glutamate (R02619, EC 2.6.1.1). Catalysed by aspartate aminotransferase: aspC.
L-Cysteine + [Enzyme]-cysteine <=> [Enzyme]-S-sulfanylcysteine. [Enzyme]-cysteine + L-Cysteine <=> [Enzyme]-S-sulfanylcysteine + L-Alanine (R07460, EC 2.8.1.7). Catalysed by cysteine desulfurase: nifS (CYB_0419), CYB_1648.
Mercaptopyruvate <=> L-Cysteine. L-Cysteine + 2-Oxoglutarate <=> Mercaptopyruvate + Glutamate (R00896, EC 2.6.1.1). Catalysed by aspartate aminotransferase: aspC.
Phosphoenolpyruvate <=> Pyruvate. Nucleoside triphosphate + Pyruvate <=> NDP + Phosphoenolpyruvate (R02320, EC 2.7.1.40). Catalysed by pyruvate kinase: pyk, CYB_2384.
Oxaloacetate <=> L-Aspartate. L-Aspartate + H2O + Oxygen <=> Oxaloacetate + Ammonia + Hydrogen peroxide (R00357, EC 1.4.3.16). Catalysed by L-aspartate oxidase: nadB.
2-Oxoglutarate <=> Succinyl-CoA. 2-Oxoglutarate + CoA + NAD+ <=> Succinyl-CoA + CO2 + NADH + H+ (R08549, EC 1.2.1.105). Catalysed by dihydrolipoyl dehydrogenase: lpdA.
D-Glutamate <=> D-Glutamine. D-Glutamine + H2O <=> D-Glutamate + Ammonia (R01579, EC 3.5.1.2). Catalysed by phosphoribosylformylglycinamidine synthase subunit PurQ / glutaminase: purQ.
(S)-Methylmalonate semialdehyde <=> L-3-Aminoisobutanoate. L-Alanine + (S)-Methylmalonate semialdehyde <=> Pyruvate + L-3-Aminoisobutanoate (R04187, EC 2.6.1.18). Catalysed by beta-alanine--pyruvate transaminase: CYB_2128.
Phenylpyruvate <=> 2-Hydroxyphenylacetate. Phenylpyruvate + Oxygen <=> 2-Hydroxyphenylacetate + CO2 (R01372, EC 1.13.11.27). Catalysed by 4-hydroxyphenylpyruvate dioxygenase: CYB_0246.
Phenylpyruvate <=> 2-Hydroxy-3-phenylpropenoate (R01378, EC 5.3.2.1). Catalysed by phenylpyruvate tautomerase: CYB_0558.
3-(4-Hydroxyphenyl)pyruvate <=> 2-Hydroxy-3-(4-hydroxyphenyl)propenoate (R03342, EC 5.3.2.1). Catalysed by phenylpyruvate tautomerase: CYB_0558.
Mandelonitrile <=> Prunasin. Prunasin + H2O <=> Mandelonitrile + D-Glucose (R02558, EC 3.2.1.21). Catalysed by beta-glucosidase: CYB_0668.
Prunasin <=> Amygdalin. Prunasin + D-Glucose <=> Amygdalin + H2O (R02985, EC 3.2.1.21). Catalysed by beta-glucosidase: CYB_0668.
Quercetin <=> Isoquercitrin. Isoquercitrin + H2O <=> Quercetin + beta-D-Glucose (R13065, EC 3.2.1.21). Catalysed by beta-glucosidase: CYB_0668.
D-Fructose 6-phosphate <=> D-Fructose 1,6-bisphosphate. Diphosphate + D-Fructose 6-phosphate <=> Orthophosphate + D-Fructose 1,6-bisphosphate (R00764, EC 2.7.1.90). Catalysed by ATP-dependent phosphofructokinase / diphosphate-dependent phosphofructokinase: CYB_2199.
D-Ribulose 5-phosphate <=> D-Ribulose. ATP + D-Ribulose <=> ADP + D-Ribulose 5-phosphate (R01526, EC 2.7.1.47). Catalysed by D-ribulokinase: CYB_0816.
GTP <=> Guanosine 3'-diphosphate 5'-triphosphate. ATP + GTP <=> AMP + Guanosine 3'-diphosphate 5'-triphosphate (R00429, EC 2.7.6.5). Catalysed by GTP diphosphokinase / guanosine-3',5'-bis(diphosphate) 3'-diphosphatase: CYB_1543.
Guanosine 3'-diphosphate 5'-triphosphate <=> Guanosine 3',5'-bis(diphosphate). Guanosine 3'-diphosphate 5'-triphosphate + H2O <=> Guanosine 3',5'-bis(diphosphate) + Orthophosphate (R03409, EC 3.6.1.11, 3.6.1.40). Catalysed by exopolyphosphatase / guanosine-5'-triphosphate,3'-diphosphate pyrophosphatase: CYB_1493.
Guanosine 3',5'-bis(diphosphate) <=> GDP. Guanosine 3',5'-bis(diphosphate) + H2O <=> GDP + Diphosphate (R00336, EC 3.1.7.2). Catalysed by GTP diphosphokinase / guanosine-3',5'-bis(diphosphate) 3'-diphosphatase: CYB_1543.
GDP <=> GTP. GTP + Pyruvate <=> GDP + Phosphoenolpyruvate (R00430, EC 2.7.1.40). Catalysed by pyruvate kinase: pyk, CYB_2384.
GTP <=> 3',5'-Cyclic GMP. GTP <=> 3',5'-Cyclic GMP + Diphosphate (R00434, EC 4.6.1.1). Catalysed by adenylate cyclase: CYB_0179, CYB_2200.
Xanthosine 5'-phosphate <=> Xanthosine. Xanthosine 5'-phosphate + H2O <=> Xanthosine + Orthophosphate (R02719, EC 3.1.3.5). Catalysed by 5'/3'-nucleotidase: surE-1, surE-2; 5'-nucleotidase / UDP-sugar diphosphatase: CYB_0274.
GTP <=> dGTP. dGTP + Thioredoxin disulfide + H2O <=> GTP + Thioredoxin (R02020, EC 1.17.4.2). Catalysed by ribonucleotide reductase, class II: nrdJ (CYB_0734).
dGTP <=> dGMP. dGTP + H2O <=> dGMP + Diphosphate (R01855, EC 3.6.1.-). Catalysed by XTP/dITP diphosphohydrolase: rdgB (CYB_0830).
Deoxyguanosine <=> dGMP. dGMP + H2O <=> Deoxyguanosine + Orthophosphate (R01968, EC 3.1.3.5). Catalysed by 5'/3'-nucleotidase: surE-1, surE-2; 5'-nucleotidase / UDP-sugar diphosphatase: CYB_0274.
Tetrahydrofolate <=> 10-Formyltetrahydrofolate. 10-Formyltetrahydrofolate + H2O <=> Formate + Tetrahydrofolate (R00944, EC 3.5.1.10). Catalysed by formyltetrahydrofolate deformylase: purU (CYB_2447).
Folinic acid <=> 5,10-Methenyltetrahydrofolate. ATP + Folinic acid + H+ <=> ADP + Orthophosphate + 5,10-Methenyltetrahydrofolate (R02301, EC 6.3.3.2). Catalysed by 5-formyltetrahydrofolate cyclo-ligase: CYB_0394.
Tetrahydrofolate <=> 10-Formyltetrahydrofolate. L-Methionyl-tRNA + 10-Formyltetrahydrofolate <=> Tetrahydrofolate + N-Formylmethionyl-tRNA (R03940, EC 2.1.2.9). Catalysed by methionyl-tRNA formyltransferase: fmt (CYB_1993).
Tetrahydrofolate <=> 5,10-Methenyltetrahydrofolate. 5'-Phosphoribosylglycinamide + 5,10-Methenyltetrahydrofolate + H2O <=> 5'-Phosphoribosyl-N-formylglycinamide + Tetrahydrofolate (R04326, EC 2.1.2.2). Catalysed by phosphoribosylglycinamide formyltransferase 1: purN.
Thiosulfate <=> Sulfite. Thiosulfate + Cyanide ion <=> Sulfite + Thiocyanate (R01931, EC 2.8.1.1). Catalysed by thiosulfate/3-mercaptopyruvate sulfurtransferase: rhdA.
Adenosine <=> Adenine. Adenosine + Orthophosphate <=> Adenine + alpha-D-Ribose 1-phosphate (R01561, EC 2.4.2.1). Catalysed by purine-nucleoside/S-methyl-5'-thioadenosine phosphorylase / adenosine deaminase: CYB_0345.
AMP <=> Adenine. AMP + Diphosphate <=> Adenine + 5-Phospho-alpha-D-ribose 1-diphosphate (R00190, EC 2.4.2.7). Catalysed by adenine phosphoribosyltransferase: apt (CYB_2813).
P1,P4-Bis(5'-adenosyl)tetraphosphate <=> ATP. P1,P4-Bis(5'-adenosyl)tetraphosphate + H2O <=> ATP + AMP (R00184, EC 3.6.1.17). Catalysed by bis(5'-nucleosidyl)-tetraphosphatase: CYB_2747.
ATP <=> 3',5'-Cyclic AMP. ATP <=> 3',5'-Cyclic AMP + Diphosphate (R00089, EC 4.6.1.1). Catalysed by adenylate cyclase: CYB_0179, CYB_2200.
3',5'-Cyclic AMP <=> AMP. 3',5'-Cyclic AMP + H2O <=> AMP (R00191, EC 3.1.4.53). Catalysed by 3',5'-cyclic-AMP phosphodiesterase: icc (CYB_0131), CYB_0437.
ATP <=> dATP. dATP + Thioredoxin disulfide + H2O <=> ATP + Thioredoxin (R02014, EC 1.17.4.2). Catalysed by ribonucleotide reductase, class II: nrdJ.
dATP <=> dADP. dATP + Pyruvate <=> dADP + Phosphoenolpyruvate (R01138, EC 2.7.1.40). Catalysed by pyruvate kinase: pyk, CYB_2384.
dADP <=> dAMP. ATP + dAMP <=> ADP + dADP (R01547, EC 2.7.4.3). Catalysed by adenylate kinase: adk.
dAMP <=> Deoxyadenosine. dAMP + H2O <=> Deoxyadenosine + Orthophosphate (R02088, EC 3.1.3.5). Catalysed by 5'/3'-nucleotidase: surE-1, surE-2; 5'-nucleotidase / UDP-sugar diphosphatase: CYB_0274.
Deoxyadenosine <=> Deoxyinosine. Deoxyadenosine + H2O <=> Deoxyinosine + Ammonia (R02556, EC 3.5.4.4). Catalysed by adenosine deaminase: CYB_2006.
Methanesulfonic acid <=> Sulfite. Methanesulfonic acid + Reduced FMN + Oxygen <=> FMN + Sulfite + H2O + Formaldehyde (R10206, EC 1.14.14.34, 1.14.14.5). Catalysed by FMN reductase: CYB_2096.
Cob(I)yrinate a,c diamide <=> Adenosyl cobyrinate a,c diamide. Cob(I)yrinate a,c diamide + ATP <=> Adenosyl cobyrinate a,c diamide + Triphosphate (R05220, EC 2.5.1.17). Catalysed by cob(I)alamin adenosyltransferase: CYB_1671; cob(I)alamin adenosyltransferase: cobO-1, cobO-2.
Phytyl diphosphate <=> Geranylgeranyl diphosphate. Geranylgeranyl diphosphate + 3 H+ + 3 NADPH <=> Phytyl diphosphate + 3 NADP+ (R02063, EC 1.3.1.83). Catalysed by geranylgeranyl diphosphate/geranylgeranyl-bacteriochlorophyllide a reductase: chlP (CYB_1761).
1-(5'-Phosphoribosyl)-5-amino-4-imidazolecarboxamide <=> 5-Amino-4-imidazolecarboxyamide. 1-(5'-Phosphoribosyl)-5-amino-4-imidazolecarboxamide + Diphosphate <=> 5-Amino-4-imidazolecarboxyamide + 5-Phospho-alpha-D-ribose 1-diphosphate (R04378, EC 2.4.2.7). Catalysed by adenine phosphoribosyltransferase: apt.
Dimethylallyl diphosphate <=> tRNA containing 6-isopentenyladenosine. Dimethylallyl diphosphate + tRNA adenine <=> Diphosphate + tRNA containing 6-isopentenyladenosine (R01122, EC 2.5.1.75). Catalysed by tRNA dimethylallyltransferase: miaA (CYB_2044).
2-Oxobutanoate <=> Propanoyl-CoA. 2-Oxobutanoate + CoA <=> Propanoyl-CoA + Formate (R06987, EC 2.3.1.54). Catalysed by formate C-acetyltransferase: pflB.
D-Fructose <=> D-Fructose 6-phosphate. ATP + D-Fructose <=> ADP + D-Fructose 6-phosphate (R00760, EC 2.7.1.4). Catalysed by fructokinase: CYB_2162.
D-Fructose 1-phosphate <=> Glycerone phosphate. D-Fructose 1-phosphate <=> Glycerone phosphate + D-Glyceraldehyde (R02568, EC 4.1.2.13). Catalysed by fructose-bisphosphate aldolase, class II: fba.
beta-D-Glucose <=> beta-D-Glucose 6-phosphate. ATP + beta-D-Glucose <=> ADP + beta-D-Glucose 6-phosphate (R01600, EC 2.7.1.2). Catalysed by glucokinase: glk.
CTP <=> CMP. CTP + H2O <=> CMP + Diphosphate (R00515, EC 3.6.1.-). Catalysed by nucleoside triphosphate pyrophosphatase: maf (CYB_0709).
CMP <=> Cytidine. CMP + H2O <=> Cytidine + Orthophosphate (R00511, EC 3.1.3.5). Catalysed by 5'/3'-nucleotidase: surE-1, surE-2; 5'-nucleotidase / UDP-sugar diphosphatase: CYB_0274.
Uracil <=> Cytosine. Cytosine + H2O <=> Uracil + Ammonia (R00974, EC 3.5.4.1). Catalysed by cytosine/creatinine deaminase: codA (CYB_0393), CYB_1063.
CDP <=> CMP. ATP + CMP <=> ADP + CDP (R00512, EC 2.7.4.25). Catalysed by pantoate ligase / CMP/dCMP kinase: panC_cmk.
CTP <=> dCTP. dCTP + Thioredoxin disulfide + H2O <=> CTP + Thioredoxin (R02022, EC 1.17.4.2). Catalysed by ribonucleotide reductase, class II: nrdJ.
dCTP <=> dUTP. dCTP + H2O <=> dUTP + Ammonia (R02325, EC 3.5.4.13). Catalysed by dCTP deaminase: dcd (CYB_1670).
dUTP <=> UTP. dUTP + Thioredoxin disulfide + H2O <=> UTP + Thioredoxin (R02023, EC 1.17.4.2). Catalysed by ribonucleotide reductase, class II: nrdJ.
dUDP <=> dUMP. ATP + dUMP <=> ADP + dUDP (R02098, EC 2.7.4.9). Catalysed by dTMP kinase: tmk.
Cadaverine <=> 5-Aminopentanal. Cadaverine + H2O + Oxygen <=> 5-Aminopentanal + Ammonia + Hydrogen peroxide (R06740, EC 1.4.3.21). Catalysed by primary-amine oxidase: CYB_2794.
L-Serine <=> 5,10-Methylenetetrahydromethanopterin. L-Serine + 5,6,7,8-Tetrahydromethanopterin <=> 5,10-Methylenetetrahydromethanopterin + Glycine + H2O (R09099, EC 2.1.2.1). Catalysed by glycine hydroxymethyltransferase: glyA.
Chitobiose <=> N-Acetyl-D-glucosamine. Chitobiose + H2O <=> 2 N-Acetyl-D-glucosamine (R00022, EC 3.2.1.52). Catalysed by beta-N-acetylhexosaminidase: CYB_2338.
Uroporphyrinogen I <=> Coproporphyrinogen I. Uroporphyrinogen I <=> Coproporphyrinogen I + 4 CO2 (R04972, EC 4.1.1.37). Catalysed by uroporphyrinogen decarboxylase: hemE.
Protoporphyrin <=> Magnesium protoporphyrin. ATP + Protoporphyrin + Magnesium cation + H2O <=> ADP + Orthophosphate + Magnesium protoporphyrin + 2 H+ (R03877, EC 6.6.1.1). Catalysed by magnesium chelatase subunit H: chlH (CYB_0908); magnesium chelatase subunit D: chlD (CYB_0714); magnesium chelatase subunit I: chlI (CYB_0107).
Magnesium protoporphyrin <=> Magnesium protoporphyrin monomethyl ester. S-Adenosyl-L-methionine + Magnesium protoporphyrin <=> S-Adenosyl-L-homocysteine + Magnesium protoporphyrin monomethyl ester (R04237, EC 2.1.1.11). Catalysed by magnesium-protoporphyrin O-methyltransferase: chlM (CYB_2107).
Links NADPH + Magnesium protoporphyrin monomethyl ester and NADP+ + Divinylprotochlorophyllide. Magnesium protoporphyrin monomethyl ester + 3 NADPH + 3 H+ + 3 Oxygen <=> Divinylprotochlorophyllide + 3 NADP+ + 5 H2O (R10068, EC 1.14.13.81). Catalysed by magnesium-protoporphyrin IX monomethyl ester (oxidative) cyclase: acsF (CYB_1254).
Protochlorophyllide <=> Chlorophyllide. Chlorophyllide + NADP+ <=> Protochlorophyllide + NADPH + H+ (R03845, EC 1.3.1.33). Catalysed by protochlorophyllide reductase: CYB_1015.
Chlorophyllide <=> Chlorophyll a. Chlorophyllide + Phytyl diphosphate <=> Chlorophyll a + Diphosphate (R06284, EC 2.5.1.62). Catalysed by chlorophyll/bacteriochlorophyll a synthase: chlG (CYB_0533).
Protochlorophyllide <=> Chlorophyllide. Chlorophyllide + Oxidized ferredoxin + 2 ADP + 2 Orthophosphate <=> Protochlorophyllide + Reduced ferredoxin + 2 ATP + 2 H2O (R06282, EC 1.3.7.7). Catalysed by light-independent protochlorophyllide reductase subunit L: chlL (CYB_1016); light-independent protochlorophyllide reductase subunit N: chlN (CYB_1013); light-independent protochlorophyllide reductase subunit B: chlB (CYB_2193).
Divinylprotochlorophyllide <=> Protochlorophyllide. Protochlorophyllide + 2 Oxidized ferredoxin <=> Divinylprotochlorophyllide + 2 Reduced ferredoxin + 2 H+ (R11519, EC 1.3.7.13). Catalysed by 3,8-divinyl protochlorophyllide a 8-vinyl-reductase (ferredoxin): CYB_1261.
Heme <=> Heme O. Heme + H2O + trans,trans-Farnesyl diphosphate <=> Heme O + Diphosphate (R07411, EC 2.5.1.141). Catalysed by heme o synthase: cyoE (CYB_0660).
Heme O <=> Heme A. Heme O + H2O + 2 Acceptor <=> Heme A + 2 Reduced acceptor (R07412, EC 1.17.99.9). Catalysed by heme a synthase: CYB_0661.
Heme <=> Biliverdin. Heme + 6 Reduced ferredoxin + 3 Oxygen + 6 H+ <=> Biliverdin + Fe2+ + CO + 6 Oxidized ferredoxin + 3 H2O (R11579, EC 1.14.15.20). Catalysed by heme oxygenase (biliverdin-producing, ferredoxin): CYB_2435.
Hydroxyproline <=> L-1-Pyrroline-3-hydroxy-5-carboxylate. Hydroxyproline + NAD+ <=> L-1-Pyrroline-3-hydroxy-5-carboxylate + NADH + H+ (R03291, EC 1.5.1.2). Catalysed by pyrroline-5-carboxylate reductase: proC.
Hydroxyproline <=> L-1-Pyrroline-3-hydroxy-5-carboxylate. Hydroxyproline + NADP+ <=> L-1-Pyrroline-3-hydroxy-5-carboxylate + NADPH + H+ (R03293, EC 1.5.1.2). Catalysed by pyrroline-5-carboxylate reductase: proC.
alpha-D-Ribose 1-phosphate <=> D-Ribose 5-phosphate (R01057, EC 5.4.2.2). Catalysed by phosphoglucomutase: CYB_2304.
UMP <=> UTP. UTP + H2O <=> UMP + Diphosphate (R00662, EC 3.6.1.-). Catalysed by nucleoside triphosphate pyrophosphatase: maf.
UMP <=> Uridine. UMP + H2O <=> Uridine + Orthophosphate (R00963, EC 3.1.3.5). Catalysed by 5'/3'-nucleotidase: surE-1, surE-2; 5'-nucleotidase / UDP-sugar diphosphatase: CYB_0274.
UMP <=> Uracil. UMP + Diphosphate <=> Uracil + 5-Phospho-alpha-D-ribose 1-diphosphate (R00966, EC 2.4.2.9). Catalysed by uracil phosphoribosyltransferase: upp-1 (CYB_1933), upp-2 (CYB_2389); pyrimidine operon attenuation protein / uracil phosphoribosyltransferase: pyrR (CYB_2433).
Thiamin diphosphate <=> Thiamin monophosphate. Thiamin diphosphate + H2O <=> Thiamin monophosphate + Orthophosphate (R00615, EC 3.6.1.-). Catalysed by ribosome biogenesis GTPase / thiamine phosphate phosphatase: CYB_2937.
Thiamin diphosphate <=> Thiamin triphosphate. Thiamin diphosphate + ADP <=> Thiamin triphosphate + AMP (R11319, EC 2.7.4.3). Catalysed by adenylate kinase: adk.
Inositol 1-phosphate <=> myo-Inositol. Inositol 1-phosphate + H2O <=> myo-Inositol + Orthophosphate (R01185, EC 3.1.3.25). Catalysed by myo-inositol-1(or 4)-monophosphatase: CYB_1862, CYB_2170.
2-Polyprenyl-6-methoxyphenol <=> 2-Polyprenyl-6-methoxy-1,4-benzoquinone. 2-Polyprenyl-6-methoxyphenol + Oxygen <=> 2-Polyprenyl-6-methoxy-1,4-benzoquinone + H2O (R08773, EC 1.14.13.-). Catalysed by 2-octaprenyl-6-methoxyphenol hydroxylase: CYB_0780, CYB_0978.
Links Ubiquinol and Ubiquinone. 2 Ubiquinol + Oxygen + 4 H+ <=> 2 Ubiquinone + 2 H2O + 4 H+ (R11325, EC 7.1.1.7). Catalysed by cytochrome bd ubiquinol oxidase subunit I: cydA (CYB_1208); cytochrome bd ubiquinol oxidase subunit II: cydB (CYB_1209).
L-Aspartate 4-semialdehyde <=> L-Homocysteine. Hydrogen sulfide + L-Aspartate 4-semialdehyde + 2 Reduced ferredoxin + 2 H+ <=> L-Homocysteine + H2O + 2 Oxidized ferredoxin (R12505, EC 2.8.1.16). Catalysed by L-aspartate semialdehyde sulfurtransferase: CYB_0133; L-aspartate semialdehyde sulfurtransferase ferredoxin: CYB_2374.
meso-2,6-Diaminoheptanedioate <=> UDP-N-acetylmuramoyl-L-alanyl-gamma-D-glutamyl-meso-2,6-diaminopimelate. ATP + UDP-N-acetylmuramoyl-L-alanyl-D-glutamate + meso-2,6-Diaminoheptanedioate <=> ADP + Orthophosphate + UDP-N-acetylmuramoyl-L-alanyl-gamma-D-glutamyl-meso-2,6-diaminopimelate (R02788, EC 6.3.2.13). Catalysed by UDP-N-acetylmuramoyl-L-alanyl-D-glutamate--2,6-diaminopimelate ligase: murE (CYB_1235).
UDP-N-acetylmuramoyl-L-alanyl-gamma-D-glutamyl-meso-2,6-diaminopimelate <=> UDP-N-acetylmuramoyl-L-alanyl-D-glutamyl-6-carboxy-L-lysyl-D-alanyl-D-alanine. ATP + UDP-N-acetylmuramoyl-L-alanyl-gamma-D-glutamyl-meso-2,6-diaminopimelate + D-Alanyl-D-alanine <=> ADP + Orthophosphate + UDP-N-acetylmuramoyl-L-alanyl-D-glutamyl-6-carboxy-L-lysyl-D-alanyl-D-alanine (R04617, EC 6.3.2.10). Catalysed by UDP-N-acetylmuramoyl-tripeptide--D-alanyl-D-alanine ligase: murF (CYB_2039).
UDP-N-acetylmuramoyl-L-alanyl-D-glutamyl-6-carboxy-L-lysyl-D-alanyl-D-alanine <=> Undecaprenyl-diphospho-N-acetylmuramoyl-L-alanyl-D-glutamyl-meso-2,6-diaminopimeloyl-D-alanyl-D-alanine. UDP-N-acetylmuramoyl-L-alanyl-D-glutamyl-6-carboxy-L-lysyl-D-alanyl-D-alanine + di-trans,poly-cis-Undecaprenyl phosphate <=> UMP + Undecaprenyl-diphospho-N-acetylmuramoyl-L-alanyl-D-glutamyl-meso-2,6-diaminopimeloyl-D-alanyl-D-alanine (R05630, EC 2.7.8.13). Catalysed by phospho-N-acetylmuramoyl-pentapeptide-transferase: mraY (CYB_1146).
Undecaprenyl-diphospho-N-acetylmuramoyl-L-alanyl-D-glutamyl-meso-2,6-diaminopimeloyl-D-alanyl-D-alanine <=> Undecaprenyl-diphospho-N-acetylmuramoyl-(N-acetylglucosamine)-L-alanyl-D-glutamyl-meso-2,6-diaminopimeloyl-D-alanyl-D-alanine. Undecaprenyl-diphospho-N-acetylmuramoyl-L-alanyl-D-glutamyl-meso-2,6-diaminopimeloyl-D-alanyl-D-alanine + UDP-N-acetyl-alpha-D-glucosamine <=> Undecaprenyl-diphospho-N-acetylmuramoyl-(N-acetylglucosamine)-L-alanyl-D-glutamyl-meso-2,6-diaminopimeloyl-D-alanyl-D-alanine + UDP (R05032, EC 2.4.1.227). Catalysed by UDP-N-acetylglucosamine--N-acetylmuramyl-(pentapeptide) pyrophosphoryl-undecaprenol N-acetylglucosamine transferase: murG (CYB_2152).
Sucrose <=> D-Glucose + D-Fructose. Sucrose + H2O <=> D-Fructose + D-Glucose (R00801, EC 3.2.1.20). Catalysed by alpha-glucosidase: CYB_1375.
Cellobiose <=> D-Glucose. Cellobiose + H2O <=> 2 D-Glucose (R00306, EC 3.2.1.21). Catalysed by beta-glucosidase: CYB_0668.
Cellodextrin <=> Cellobiose. Cellodextrin + (n-2) H2O <=> (n-2) D-Glucose + Cellobiose (R02887, EC 3.2.1.21). Catalysed by beta-glucosidase: CYB_0668.
beta-D-Glucoside <=> D-Glucose. beta-D-Glucoside + H2O <=> D-Glucose + ROH (R03527, EC 3.2.1.21). Catalysed by beta-glucosidase: CYB_0668.
Nicotinate D-ribonucleotide <=> Nicotinate. Nicotinate D-ribonucleotide + Diphosphate + ADP + Orthophosphate <=> Nicotinate + 5-Phospho-alpha-D-ribose 1-diphosphate + ATP + H2O + H+ (R01724, EC 6.3.4.21). Catalysed by nicotinate phosphoribosyltransferase: CYB_1096.
Nicotinate D-ribonucleotide <=> Nicotinate D-ribonucleoside. Nicotinate D-ribonucleotide + H2O <=> Nicotinate D-ribonucleoside + Orthophosphate (R03346, EC 3.1.3.5). Catalysed by 5'/3'-nucleotidase: surE-1, surE-2; 5'-nucleotidase / UDP-sugar diphosphatase: CYB_0274.
NAD+ <=> NADP+. ATP + NAD+ <=> ADP + NADP+ (R00104, EC 2.7.1.23). Catalysed by NAD+ kinase: CYB_0465, CYB_2378.
dGDP <=> dGTP. dGTP + Pyruvate <=> dGDP + Phosphoenolpyruvate (R01858, EC 2.7.1.40). Catalysed by pyruvate kinase: pyk, CYB_2384.
dGDP <=> dGMP. ATP + dGMP <=> ADP + dGDP (R02090, EC 2.7.4.8). Catalysed by guanylate kinase: CYB_0056.
dCDP <=> dCMP. ATP + dCMP <=> ADP + dCDP (R01665, EC 2.7.4.25). Catalysed by pantoate ligase / CMP/dCMP kinase: panC_cmk.
2-(alpha-D-Mannosyl)-3-phosphoglycerate <=> 2-O-(alpha-D-Mannosyl)-D-glycerate. 2-(alpha-D-Mannosyl)-3-phosphoglycerate + H2O <=> 2-O-(alpha-D-Mannosyl)-D-glycerate + Orthophosphate (R05790, EC 3.1.3.70). Catalysed by mannosyl-3-phosphoglycerate phosphatase: CYB_2388.
L-Alanine <=> Pyruvate. L-Alanine + NAD+ + H2O <=> Pyruvate + Ammonia + NADH + H+ (R00396, EC 1.4.1.1). Catalysed by alanine dehydrogenase: ald (CYB_1358).
L-Alanine <=> D-Alanine (R00401, EC 5.1.1.1). Catalysed by alanine racemase: alr (CYB_0655).
Indole <=> L-Tryptophan. L-Serine + Indole <=> L-Tryptophan + H2O (R00674, EC 4.2.1.20). Catalysed by tryptophan synthase alpha chain: trpA; tryptophan synthase beta chain: trpB.
Pyridoxal phosphate <=> Pyridoxamine phosphate. Pyridoxamine phosphate + H2O + Oxygen <=> Pyridoxal phosphate + Ammonia + Hydrogen peroxide (R00277, EC 1.4.3.5). Catalysed by pyridoxamine 5'-phosphate oxidase: CYB_0092.
O-Phospho-L-serine <=> L-Cysteine. O-Phospho-L-serine + Hydrogen sulfide <=> L-Cysteine + Orthophosphate (R07274, EC 2.5.1.47). Catalysed by cysteine synthase: cysK.
Thiamine <=> 5-(2-Hydroxyethyl)-4-methylthiazole + 4-Amino-5-hydroxymethyl-2-methylpyrimidine. Thiamine + H2O <=> 4-Amino-5-hydroxymethyl-2-methylpyrimidine + 5-(2-Hydroxyethyl)-4-methylthiazole + H+ (R02133, EC 3.5.99.2). Catalysed by thiaminase (transcriptional activator TenA): CYB_2439.
4-Amino-5-aminomethyl-2-methylpyrimidine <=> 4-Amino-5-hydroxymethyl-2-methylpyrimidine. 4-Amino-5-aminomethyl-2-methylpyrimidine + H2O <=> 4-Amino-5-hydroxymethyl-2-methylpyrimidine + Ammonia (R09993, EC 3.5.99.2). Catalysed by thiaminase (transcriptional activator TenA): CYB_2439.
dTTP <=> dTMP. dTTP + H2O <=> dTMP + Diphosphate (R11323, EC 3.6.1.-). Catalysed by nucleoside triphosphate pyrophosphatase: maf.
Thymidine <=> dTMP. dTMP + H2O <=> Thymidine + Orthophosphate (R01569, EC 3.1.3.5). Catalysed by 5'/3'-nucleotidase: surE-1, surE-2; 5'-nucleotidase / UDP-sugar diphosphatase: CYB_0274.
Biotin <=> Biotinyl-5'-AMP. ATP + Biotin <=> Diphosphate + Biotinyl-5'-AMP (R01074, EC 6.3.4.15). Catalysed by BirA family transcriptional regulator, biotin operon repressor / biotin---[acetyl-CoA-carboxylase] ligase: CYB_0457.
Biotinyl-5'-AMP <=> Holo-[carboxylase]. Biotinyl-5'-AMP + Apo-[carboxylase] <=> AMP + Holo-[carboxylase] (R05145, EC 6.3.4.15). Catalysed by BirA family transcriptional regulator, biotin operon repressor / biotin---[acetyl-CoA-carboxylase] ligase: CYB_0457.
(S)-Ureidoglycolate <=> Urea. (S)-Ureidoglycolate <=> Glyoxylate + Urea (R00776, EC 4.3.2.3). Catalysed by ureidoglycolate lyase: CYB_2111.
Urea <=> HCO3-. Urea + 2 H2O <=> HCO3- + 2 Ammonia (R13420, EC 3.5.1.5). Catalysed by urease subunit alpha: ureC (CYB_0023); urease subunit gamma: ureA (CYB_2370).
Starch <=> Dextrin. Starch <=> Dextrin + Maltose (R02112, EC 3.2.1.1). Catalysed by maltose alpha-D-glucosyltransferase / alpha-amylase: CYB_0677.
Maltodextrin <=> Maltose. Maltodextrin + H2O <=> Maltose (R11262, EC 3.2.1.1). Catalysed by maltose alpha-D-glucosyltransferase / alpha-amylase: CYB_0677.
Maltose <=> D-Glucose. Maltose + H2O <=> 2 D-Glucose (R00028, EC 3.2.1.20). Catalysed by alpha-glucosidase: CYB_1375.
Maltose <=> alpha,alpha-Trehalose (R01557, EC 5.4.99.16). Catalysed by maltose alpha-D-glucosyltransferase / alpha-amylase: CYB_0677.
Maltose <=> D-Glucose. Amylose + n D-Glucose <=> n Maltose (R05196, EC 2.4.1.25). Catalysed by 4-alpha-glucanotransferase: malQ.
4a-Hydroxytetrahydrobiopterin <=> Dihydrobiopterin. 4a-Hydroxytetrahydrobiopterin <=> Dihydrobiopterin + H2O (R04734, EC 4.2.1.96). Catalysed by 4a-hydroxytetrahydrobiopterin dehydratase: CYB_2873.
L-Ornithine <=> L-Proline. L-Ornithine <=> L-Proline + Ammonia (R00671, EC 4.3.1.12). Catalysed by arginine dihydrolase / ornithine cyclodeaminase: CYB_0250.
O-Acetyl-L-serine <=> S-Sulfo-L-cysteine. O-Acetyl-L-serine + Thiosulfate <=> S-Sulfo-L-cysteine + Acetate (R03132, EC 2.5.1.144). Catalysed by S-sulfo-L-cysteine synthase (O-acetyl-L-serine-dependent): CYB_2315.
Naringenin <=> Naringenin 7-O-beta-D-glucoside. Naringenin 7-O-beta-D-glucoside + H2O <=> Naringenin + beta-D-Glucose (R13081, EC 3.2.1.21). Catalysed by beta-glucosidase: CYB_0668.
Tyramine <=> 4-Hydroxyphenylacetaldehyde. Tyramine + H2O + Oxygen <=> 4-Hydroxyphenylacetaldehyde + Ammonia + Hydrogen peroxide (R02382, EC 1.4.3.21). Catalysed by primary-amine oxidase: CYB_2794.
1,3-Diaminopropane <=> 3-Aminopropanal. 1,3-Diaminopropane + Oxygen + H2O <=> 3-Aminopropanal + Ammonia + Hydrogen peroxide (R03139, EC 1.4.3.21). Catalysed by primary-amine oxidase: CYB_2794.
(S)-4-Hydroxymandelonitrile <=> Dhurrin. Dhurrin + H2O <=> (S)-4-Hydroxymandelonitrile + beta-D-Glucose (R10035, EC 3.2.1.21). Catalysed by beta-glucosidase: CYB_0668.
